A KEGG organism pathway
Organism: Haemophilus influenzae C486 (Prokaryotes > Bacteria > other Gammaproteobacteria > Haemophilus)
Genes are placed on KEGG's reference pathway by orthology. The organism may not use every step.

Reactions
- dTDP-glucose => dTDP-4-oxo-6-deoxy-D-glucose. dTDP-glucose <=> dTDP-4-oxo-6-deoxy-D-glucose + H2O (R06513, EC 4.2.1.46). Catalysed by dTDP-glucose 4,6-dehydratase: rffG (NTHIC486_00108).
- 1D-myo-Inositol 3-phosphate => myo-Inositol. 1D-myo-Inositol 3-phosphate + H2O <=> myo-Inositol + Orthophosphate (R01187, EC 3.1.3.25). Catalysed by myo-inositol-1(or 4)-monophosphatase: suhB (NTHIC486_00037).

The pathway described above: Streptomycin biosynthesis - Haemophilus influenzae C486
KEGG pathway hic00521
Class: Metabolism > Biosynthesis of other secondary metabolites
